Nucleotide salvage pathway in Clostridium sartagoforme AAU1
Subsystem of AGORA 1.03 Clostridium sartagoforme AAU1, a genome-scale metabolic model of Clostridium sartagoforme AAU1. It holds 4 reactions and 5 genes.

1. Adenine Phosphoribosyltransferase, EC 2.4.2.7, 2.4.2.8
   Adenine + 5-Phospho-alpha-D-ribose 1-diphosphate → AMP + Diphosphate  (cytosol)
   Genes: g.31085.CDS.3274

2. Guanine Phosphoribosyltransferase, EC 2.4.2.22, 2.4.2.7, 2.4.2.8
   Guanine + 5-Phospho-alpha-D-ribose 1-diphosphate → GMP + Diphosphate  (cytosol)
   Genes: g.31085.CDS.1804 or g.31085.CDS.3530

3. Hypoxanthine Phosphoribosyltransferase (Hypoxanthine), EC 2.4.2.8
   Hypoxanthine + 5-Phospho-alpha-D-ribose 1-diphosphate → IMP + Diphosphate  (cytosol)
   Genes: g.31085.CDS.1804 or g.31085.CDS.3530

4. uracil phosphoribosyltransferase, EC 2.4.2.9
   5-Phospho-alpha-D-ribose 1-diphosphate + uracil → Diphosphate + UMP  (cytosol)
   Genes: (g.31085.CDS.3936 or g.31085.CDS.1248) and g.31085.CDS.1248

Genes: g.31085.CDS.3274, g.31085.CDS.1804, g.31085.CDS.3530, g.31085.CDS.3936, g.31085.CDS.1248